180_genome (pavan-kumar-s/community_modelling): ceramide and sphingolipid recycling and degradation (yeast)
Organism: an organism or community that the file does not name
25 reactions and 1 gene.

- H2O + NADP + 2,5-Dioxopentanoate <-> 2 H+ + 2-Oxoglutarate + NADPH in the cytosol. 2,5-dioxopentanoate:NADP+ 5-oxidoreductase (EC 1.2.1.3, 1.1.1.70), encoded by NODE_1_1233389_1230780.
- H2O + NAD + Acetaldehyde -> 2 H+ + NADH + Acetate in the cytosol. Acetaldehyde:NAD+ oxidoreductase (EC 1.2.1.3, 1.1.1.70), encoded by NODE_1_1233389_1230780.
- 2 H+ + NADH + beta-Alanine <-> H2O + NAD + 3-Aminopropanal in the cytosol. 3-aminopropanal:NAD+ oxidoreductase (EC 1.2.1.3, 1.1.1.70), encoded by NODE_1_1233389_1230780.
- H2O + NAD + D-Glyceraldehyde -> 2 H+ + NADH + Glycerate in the cytosol. D-Glyceraldehyde:NAD+ oxidoreductase (EC 1.2.1.3, 1.1.1.70), encoded by NODE_1_1233389_1230780.
- H2O + NADP + 4-Aminobutanal -> 2 H+ + NADPH + GABA in the cytosol. 4-Aminobutyraldehyde:NAD+ oxidoreductase (EC 1.2.1.3, 1.1.1.70), encoded by NODE_1_1233389_1230780.
- H2O + NAD + 4-Aminobutanal -> 2 H+ + NADH + GABA in the cytosol. 4-aminobutanal:NAD+ 1-oxidoreductase (EC 1.2.1.3, 1.1.1.70), encoded by NODE_1_1233389_1230780.
- H2O + NAD + Indoleacetaldehyde <-> 2 H+ + NADH + Indoleacetate in the cytosol. Indole-3-acetaldehyde:NAD+ oxidoreductase (EC 1.2.1.3, 1.1.1.70), encoded by NODE_1_1233389_1230780.
- H2O + NAD + 2-Propyn-1-al <-> 2 H+ + NADH + Propynoate in the cytosol. 2-Propyn-1-al:NAD+ oxidoreductase (EC 1.2.1.3, 1.1.1.70), encoded by NODE_1_1233389_1230780.
- 2 H2O + NAD + Glucurone -> 3 H+ + NADH + D-Glucarate in the cytosol. D-Glucuronolactone:NAD+ oxidoreductase (EC 1.2.1.3, 1.1.1.70), encoded by NODE_1_1233389_1230780.
- H2O + NAD + 4-Trimethylammoniobutanal <-> 2 H+ + NADH + gamma-butyrobetaine in the cytosol. 4-Trimethylammoniobutanal:NAD+ 1-oxidoreductase (EC 1.2.1.3, 1.1.1.70), encoded by NODE_1_1233389_1230780.
- H2O + NAD + Protocatechuatealdehyde <-> 2 H+ + NADH + Homoprotocatechuate in the cytosol. 3,4-Dihydroxyphenylacetaldehyde:NAD+ oxidoreductase (EC 1.2.1.3, 1.1.1.70), encoded by NODE_1_1233389_1230780.
- H2O + NAD + 3-Oxo-2-methylpropanoate <-> 2 H+ + NADH + Methylmalonate in the cytosol. (S)-Methylmalonate semialdehyde:NAD+ oxidoreductase (EC 1.2.1.3, 1.1.1.70), encoded by NODE_1_1233389_1230780.
- H2O + NAD + Imidazole acetaldehyde <-> 2 H+ + NADH + 4-Imidazoleacetate in the cytosol. Imidazole acetaldehyde:NAD+ oxidoreductase (EC 1.2.1.3, 1.1.1.70), encoded by NODE_1_1233389_1230780.
- H2O + NAD + 3alpha,7alpha-Dihydroxy-5beta-cholestan-26-al <-> 2 H+ + NADH + 3alpha,7alpha-Dihydroxy-5beta-cholestanate in the cytosol. 3alpha,7alpha-Dihydroxy-5beta-cholestan-26-al:NAD+ oxidoreductase (EC 1.2.1.3, 1.1.1.70), encoded by NODE_1_1233389_1230780.
- H2O + NAD + 3,4-Dihydroxymandelaldehyde <-> 2 H+ + NADH + Dihydroxymandelic acid in the cytosol. 3,4-Dihydroxymandelaldehyde:NAD+ oxidoreductase (EC 1.2.1.3, 1.1.1.70), encoded by NODE_1_1233389_1230780.
- H2O + NAD + 3-Methoxy-4-hydroxyphenylglycolaldehyde <-> 2 H+ + NADH + Vanillylmandelic acid in the cytosol. 3-Methoxy-4-hydroxyphenylglycolaldehyde:NAD+ oxidoreductase (EC 1.2.1.3, 1.1.1.70), encoded by NODE_1_1233389_1230780.
- H2O + NAD + 5-Hydroxyindoleacetaldehyde <-> 2 H+ + NADH + 5-Hydroxyindoleacetate in the cytosol. 5-Hydroxyindoleacetaldehyde:NAD+ oxidoreductase (EC 1.2.1.3, 1.1.1.70), encoded by NODE_1_1233389_1230780.
- H2O + NAD + N4-Acetylaminobutanal <-> 2 H+ + NADH + 4-Acetamidobutanoate in the cytosol. N4-Acetylaminobutanal:NAD+ oxidoreductase (EC 1.2.1.3, 1.1.1.70), encoded by NODE_1_1233389_1230780.
- H2O + NAD + 2-Chloroethanal <-> 2 H+ + NADH + Chloroacetic acid in the cytosol. Chloroacetaldehyde:NAD+ oxidoreductase (EC 1.2.1.3, 1.1.1.70), encoded by NODE_1_1233389_1230780.
- H2O + NAD + Perillaldehyde <-> 2 H+ + NADH + Perillic acid in the cytosol. Aldehyde:NAD+ oxidoreductase (EC 1.2.1.3, 1.1.1.70), encoded by NODE_1_1233389_1230780.
- H2O + NAD + octanal <-> 2 H+ + NADH + octanoate in the cytosol. 1-octanal dehydrogenase (NAD+) (EC 1.2.1.3, 1.1.1.70), encoded by NODE_1_1233389_1230780.
- H2O + NAD + 1-Octanal <-> 2 H+ + NADH + octanoate in the cytosol. fatty aldehyde dehydrogenase (EC 1.2.1.3, 1.1.1.70), encoded by NODE_1_1233389_1230780.
- H2O + NADP + Acetaldehyde -> 2 H+ + NADPH + Acetate in the cytosol. aldehyde dehydrogenase, putative / antiquitin, putative (EC 1.2.1.3, 1.1.1.70), encoded by NODE_1_1233389_1230780.
- H2O + NAD + 3-Butyn-1-al <-> 2 H+ + NADH + 3-Butynoate in the cytosol. 3-Butyn-1-al:NAD+ oxidoreductase (EC 1.2.1.3, 1.1.1.70), encoded by NODE_1_1233389_1230780.
- H2O + NAD + 2-Oxopropanal -> 2 H+ + Pyruvate + NADH in the cytosol. ALDEHYDE DEHYDROGENASE (EC 1.2.1.3, 1.1.1.70), encoded by NODE_1_1233389_1230780.